Porphyrin and chlorophyll metabolism in Ligilactobacillus salivarius
Subsystem of Lactobacillus salivarius strain CCuG47826 (Tjmoutinho/Lactobacillus), a genome-scale metabolic model of Ligilactobacillus salivarius. It holds 16 reactions and 2 genes.
The model file names no subsystems; reactions are grouped by the subsystem or pathway that their identifiers have in BiGG, VMH, KEGG or MetaCyc, so a group may be only a fragment of its pathway.

reaction | equation | compartment | EC | gene rule | PMID
cobyrinate:L-glutamine amido-ligase (ADP-forming) | 2 H2O + 2 ATP + 2 L-Glutamine + Cobyrinate <=> 2 ADP + 2 Phosphate + 2 L-Glutamate + 2 H+ + Cob(II)yrinate diamide | cytosol | 6.3.5.11 | 1624__SBML_DOT<SBML_DOT__peg_._29 | -
L-Glutamate:tRNA(Glu) ligase (AMP-forming) | ATP + L-Glutamate + tRNA-Glu => PPi + AMP + H+ + L-Glutamyl-tRNA-Glu | cytosol | 6.1.1.17, 6.1.1.24 | 1624__SBML_DOT<SBML_DOT__peg_._503 | -
Fe(II):oxygen oxidoreductase | 2 H2O + 4 fe3 => O2 + 4 H+ + 4 Fe2+ | cytosol | 1.16.3.1 | - | -
S-Adenosyl-L-methionine:uroporphyrin-III C-methyltransferase | Sirohydrochlorin + Fe2+ => 2 H+ + Siroheme | cytosol | 4.99.1.4 | - | -
ATP:cobinamide Cobeta-adenosyltransferase | ATP + H+ + Cobinamide => Triphosphate + Adenosyl cobinamide | cytosol | 2.5.1.17 | - | -
Adenosyl cobinamide kinase | ATP + Adenosyl cobinamide => ADP + H+ + Adenosyl cobinamide phosphate | cytosol | 2.7.1.156 | - | -
Adenosyl cobinamide phosphate guanyltransferase | GTP + Adenosyl cobinamide phosphate => PPi + H+ + Adenosylcobinamide-GDP | cytosol | 2.7.7.62 | - | -
Adenosylcobalamin 5'-phosphate synthase | alpha-Ribazole + Adenosylcobinamide-GDP => H+ + GMP + Calomide | cytosol | 2.7.8.26 | - | -
protoheme ferro-lyase (protoporphyrin-forming) | Heme + 2 H+ => Protoporphyrin + Fe2+ | cytosol | 4.99.1.1 | - | -
Protoporphyrinogen-IX:oxygen oxidoreductase | 6 H2O + 2 Protoporphyrin => 3 O2 + 2 ProtoporphyrinogenIX | cytosol | 1.3.3.4 | - | -
Coproporphyrinogen:oxygen oxidoreductase(decarboxylating) | 2 H2O + 2 CO2 + ProtoporphyrinogenIX => O2 + 2 H+ + CoproporphyrinogenIII | cytosol | 1.3.3.3 | - | -
Uroporphyrinogen-III carboxy-lyase | 4 CO2 + CoproporphyrinogenIII => 4 H+ + UroporphyrinogenIII | cytosol | 4.1.1.37 | - | -
S-Adenosyl-L-methionine:uroporphyrin-III C-methyltransferase | 2 S-Adenosyl-L-methionine + UroporphyrinogenIII => 2 S-Adenosyl-homocysteine + H+ + Precorrin 2 | cytosol | 2.1.1.107 | - | -
S-Adenosyl-L-methionine:uroporphyrin-III C-methyltransferase | NAD + Precorrin 2 => NADH + 2 H+ + Sirohydrochlorin | cytosol | 1.3.1.76 | - | -
Nicotinate-nucleotide:dimethylbenzimidazole phospho-D-ribosyltransferase | Nicotinate ribonucleotide + Dimethylbenzimidazole => H+ + Niacin + alpha-Ribazole 5'-phosphate | cytosol | 2.4.2.21 | - | -
alpha-ribazole 5-phosphate phosphatase | H2O + alpha-Ribazole 5'-phosphate => Phosphate + alpha-Ribazole | cytosol | 3.1.3.73 | - | -

Genes: 1624__SBML_DOT<SBML_DOT__peg_._503, 1624__SBML_DOT<SBML_DOT__peg_._29